AGORA2 Lactobacillus crispatus CTV 05: Flavonoid, isoflavonoid, and polyphenol metabolism
Organism: Lactobacillus crispatus CTV 05
17 reactions and 20 genes.
Reactions are grouped by the subsystem they have in other AGORA2 strains.

1. S-Adenosyl-L-methionine:zymosterol C-methyltransferase (AMZMT)
   S-Adenosyl-L-methionine + zymosterol <=> S-Adenosyl-L-homocysteine + Fecosterol + H+  (cytoplasm)
   Genes: LBKG_RS02770 or WP_005722891.1

2. S-Adenosyl-L-methionine: Cycloartenol Methyltransferase (CARTNLMT)
   S-Adenosyl-L-methionine + Cycloartenol <=> 24-Methylenecycloartanol + S-Adenosyl-L-homocysteine + H+  (cytoplasm)
   Genes: WP_005722891.1 or LBKG_RS02770

3. S-Adenosyl-L-methionine:5,7,4-trihydroxyflavone 4-O-methyltransferase (SMTHFMT)
   S-Adenosyl-L-methionine + Apigenin <=> Acacetin + S-Adenosyl-L-homocysteine + H+  (cytoplasm)
   Genes: WP_005728473.1 or LBKG_RS11705

4. hydroxycinnamoyl-CoA:anthocyanidin 3,5-diglucoside 5-O-glucoside-6-O-hydroxycinnamoyltransferase (HCCOAHCLT)
   Caffeoyl-CoA + Pelargonidin 3,5-di-beta-D-glucoside <=> CoA + H+ + Pelargonidin 3-glucoside 5-caffeoylglucoside  (cytoplasm)
   Genes: LBKG_RS08805

5. hydroxycinnamoyl-CoA:anthocyanidin 3,5-diglucoside 5-O-glucoside-6-O-hydroxycinnamoyltransferase (HCCOAHCMLT)
   Caffeoyl-CoA + Delphinidin 3,5-diglucoside <=> CoA + Delphinidin 3-glucoside 5-caffoyl-glucoside + H+  (cytoplasm)
   Genes: LBKG_RS08805

6. hydroxycinnamoyl-CoA:anthocyanidin 3,5-diglucoside 5-O-glucoside-6-O-hydroxycinnamoyltransferase (HCCOAHCT)
   4-coumaroyl-CoA(4-) + Pelargonidin 3,5-di-beta-D-glucoside <=> Pelargonidin 3-O-beta-D-glucoside 5-O-(6-coumaroyl-beta-D-glucoside) + CoA  (cytoplasm)
   Genes: LBKG_RS08805

7. hydroxycinnamoyl-CoA:anthocyanidin 3,5-diglucoside 5-O-glucoside-6-O-hydroxycinnamoyltransferase (HCLCOAHCT)
   4-coumaroyl-CoA(4-) + Delphinidin 3,5-diglucoside <=> Delphinidin 3-O-beta-D-glucoside 5-O-(6-coumaroyl-beta-D-glucoside) + CoA  (cytoplasm)
   Genes: LBKG_RS08805

8. hydroxycinnamoyl-CoA:anthocyanidin 3,5-diglucoside 5-O-glucoside-6-O-hydroxycinnamoyltransferase (HCMLCOAHCLT)
   Caffeoyl-CoA + Cyanin <=> Cyanidin 3-glucoside 5-caffeoylglucoside + CoA + H+  (cytoplasm)
   Genes: LBKG_RS08805

9. hydroxycinnamoyl-CoA:anthocyanidin 3,5-diglucoside 5-O-glucoside-6-O-hydroxycinnamoyltransferase (HCMLCOAHCT)
   4-coumaroyl-CoA(4-) + Cyanin <=> Cyanidin 3-O-beta-D-glucoside 5-O-(6-coumaroyl-beta-D-glucoside) + CoA  (cytoplasm)
   Genes: LBKG_RS08805

10. 4-Methylumbelliferyl-acetate acylhydrolase (MBFRLAAH)
   4-Methylumbelliferyl acetate + H2O <=> Acetate + H+ + Hymecromone  (cytoplasm)
   Genes: WP_005727475.1

11. (R)-mandelate:NAD+ 2-oxidoreductase (MNDLTOR)
   NAD+ + (R)-Mandelate <=> Benzoylformate + H+ + NADH  (cytoplasm)
   Genes: WP_005728103.1 or LBKG_RS08235

12. (R)-(+)-Citronellal:NAD+ Oxidoreductase (RCTRNLOR)
   H2O + NAD+ + (R)-(+)-Citronellal <=> Citronellate + 2 H+ + NADH  (cytoplasm)
   Genes: LBKG_RS08235 or WP_005728103.1

13. (S)-(-)-Citronellal:NAD+ Oxidoreductase (SCTRNLOR)
   H2O + NAD+ + (S)-3,7-Dimethyloct-6-enal <=> Citronellate + 2 H+ + NADH  (cytoplasm)
   Genes: LBKG_RS08235 or WP_005728103.1

14. thiomorpholine-3-carboxylate:NADP+ 5,6-oxidoreductase (TMCOR)
   NADP+ + Thiomorpholine 3-carboxylate <=> 3,4-Dehydrothiomorpholine-3-carboxylate + H+ + NADPH  (cytoplasm)
   Genes: WP_005720958.1 or E6A57_RS09195 [WP_005720960.1]

15. thiomorpholine-3-carboxylate:NAD+ 5,6-oxidoreductase (TMRPNCOR)
   NAD+ + Thiomorpholine 3-carboxylate <=> 3,4-Dehydrothiomorpholine-3-carboxylate + H+ + NADH  (cytoplasm)
   Genes: WP_005720958.1 or E6A57_RS09195 [WP_005720960.1]

16. violaxanthin-neoxanthin isomerase (epoxide-opening) (VXNTHNNI)
   Violaxanthin <=> Neoxanthin  (cytoplasm)
   Genes: WP_005718864.1 or WP_005728581.1 or WP_005719217.1 or LBKG_RS01345 or WP_005721796.1 or WP_005720406.1 or LBKG_RS11735 or LBKG_RS06710 or E6A57_RS02585 [WP_005720898.1] or WP_005728282.1

17. violaxanthin-neoxanthin isomerase (epoxide-opening) (VXTHNNXI)
   9-cis-Neoxanthin <=> 9-cis-Violaxanthin  (cytoplasm)
   Genes: LBKG_RS06710 or LBKG_RS11735 or WP_005720406.1 or E6A57_RS02585 [WP_005720898.1] or WP_005728282.1 or WP_005718864.1 or WP_005728581.1 or WP_005719217.1 or WP_005721796.1 or LBKG_RS01345

Genes: LBKG_RS02770, WP_005722891.1, LBKG_RS08805, WP_005727475.1, WP_005728103.1, LBKG_RS08235, WP_005728473.1, LBKG_RS11705, WP_005720958.1, E6A57_RS09195, WP_005718864.1, WP_005728581.1, WP_005719217.1, LBKG_RS01345, WP_005721796.1, WP_005720406.1, LBKG_RS11735, LBKG_RS06710, E6A57_RS02585, WP_005728282.1